Transport, extracellular in Mus musculus (part 1 of 34)
Subsystem of Mus musculus (SchroederLabWSU/ecMMU1868-TPS), a genome-scale metabolic model of Mus musculus. It holds 6163 reactions and 291 genes.

1. Transport of 11-Deoxycortisol, Extracellular (11DOCRTSLte)
   11-Deoxycortisol [cytoplasm] + ATP [cytoplasm] + H2O [cytoplasm] -> 11-Deoxycortisol [extracellular] + ADP [cytoplasm] + H+ [cytoplasm] + Orthophosphate [cytoplasm]
   Genes: Abcb1b

2. Transport of 11-Deoxycorticosterone, Extracellular (11DOCRTSTRNte)
   11-Deoxycorticosterone [cytoplasm] + ATP [cytoplasm] + H2O [cytoplasm] -> 11-Deoxycorticosterone [extracellular] + ADP [cytoplasm] + H+ [cytoplasm] + Orthophosphate [cytoplasm]
   Genes: Abcb1b

3. Transport of 12 Hydroxy Arachidonic Acid, Extracellular Space, Active Transport (12HARACHDte)
   12 Hydroxy Arachidonic Acid [cytoplasm] + ATP [cytoplasm] + H2O [cytoplasm] -> 12 Hydroxy Arachidonic Acid [extracellular] + ADP [cytoplasm] + H+ [cytoplasm] + Orthophosphate [cytoplasm]

4. Transport of 17Alpha-Hydroxypregnenolone, Extracellular (17AHPRGNLONEte)
   17Alpha-Hydroxypregnenolone [cytoplasm] + ATP [cytoplasm] + H2O [cytoplasm] -> 17Alpha-Hydroxypregnenolone [extracellular] + ADP [cytoplasm] + H+ [cytoplasm] + Orthophosphate [cytoplasm]
   Genes: Abcb1b

5. Transport of 17Alpha-Hydroxyprogesterone, Extracellular (17AHPRGSTRNte)
   17Alpha-Hydroxyprogesterone [cytoplasm] + ATP [cytoplasm] + H2O [cytoplasm] -> 17Alpha-Hydroxyprogesterone [extracellular] + ADP [cytoplasm] + H+ [cytoplasm] + Orthophosphate [cytoplasm]
   Genes: Abcb1b

6. Transport of 18 Hydroxy Arachidonic Acid, Extracellular Space, Active Transport (18HARACHDte)
   18 Hydroxy Arachidonic Acid [cytoplasm] + ATP [cytoplasm] + H2O [cytoplasm] -> 18 Hydroxy Arachidonic Acid [extracellular] + ADP [cytoplasm] + H+ [cytoplasm] + Orthophosphate [cytoplasm]

7. Transport As Vitamin D (1A25DHVITD3te_EXP_1)
   Calcitriol [extracellular] -> Calcitriol [cytoplasm]
   Genes: Scarb1

8. Transport As Vitamin D (1A25DHVITD3te_EXP_2)
   Calcitriol [extracellular] -> Calcitriol [cytoplasm]
   Genes: Cd36

9. Transport As Vitamin D (1A25DHVITD3te_EXP_3)
   Calcitriol [extracellular] -> Calcitriol [cytoplasm]
   Genes: Npc1l1

10. 24,25-Dihydroxyvitamin D2 transport from cytoplasm (24_25DHVITD2t)
   24R,25-Dihyoxyvitamin D2 [cytoplasm] -> 24R,25-Dihyoxyvitamin D2 [extracellular]

11. 24,25-Dihydroxyvitamin D3 transport from cytoplasm (24_25DHVITD3t)
   (24R)-24,25-Dihydroxycalciol [cytoplasm] -> (24R)-24,25-Dihydroxycalciol [extracellular]

12. 25-hydroxyvitamin D2 transport from cytoplasm (25HVITD2t)
   25-Hydroxyvitamin D2 [cytoplasm] -> 25-Hydroxyvitamin D2 [extracellular]

13. 25-hydroxyvitamin D3 transport from cytoplasm (25HVITD3t)
   Calcidiol [cytoplasm] -> Calcidiol [extracellular]

14. Transport of 2-Methyl-3-Hydroxy-Butyrate, Extracellular (2M3HBUte)
   2-Methyl-3-Hydroxy-Butyrate [cytoplasm] -> 2-Methyl-3-Hydroxy-Butyrate [extracellular]

15. Transport of 2-Methyl-3-Hydroxy-Valerate (2M3HVACte)
   2-Methyl-3-Hydroxy-Valerate [cytoplasm] -> 2-Methyl-3-Hydroxy-Valerate [extracellular]

16. Transport of 3-Hydroxy-3-Methyl-Glutarate (3H3MGLTte)
   3-Hydroxy-3-Methyl-Glutarate [cytoplasm] -> 3-Hydroxy-3-Methyl-Glutarate [extracellular]

17. Transport of 3-Hydroxy-Adipate, Extracellular (3HADPACte)
   3-Hydroxy-Adipate [cytoplasm] -> 3-Hydroxy-Adipate [extracellular]

18. Transport of 3-Hydroxy-Isovalerate, Extracellular (3HIVActe)
   3-Hydroxyisovaleric Acid [cytoplasm] -> 3-Hydroxyisovaleric Acid [extracellular]

19. Transport of 3-Methyl-Glutaconate, Extracellular (3MGLUTACte)
   3-Methyl-Glutaconate [cytoplasm] -> 3-Methyl-Glutaconate [extracellular]

20. Transport of 3-Methyl-Glutarate (3MGLUTRte)
   3-Methyl-Glutarate [cytoplasm] -> 3-Methyl-Glutarate [extracellular]

21. Transport 3-Methoxy-4-Hydroxymandelate, Extracellular (3MOX4HOXMte)
   3-Methoxy-4-Hydroxymandelate [cytoplasm] -> 3-Methoxy-4-Hydroxymandelate [extracellular]

22. Secretion of 3-Methyl-Thio-Propionate (3MTPte)
   3-Methyl-Thio-Propionate [cytoplasm] -> 3-Methyl-Thio-Propionate [extracellular]

23. Transport of 3-Hydroxy-Sebacic Acid, Extracellular (3OHSEBACte)
   3-Hydroxy-Sebacic Acid [cytoplasm] -> 3-Hydroxy-Sebacic Acid [extracellular]

24. Transport of 3-Hydoxy-Suberic Acid, Extracellular (3OHSUBACte)
   3-Hydoxy-Suberic Acid [cytoplasm] -> 3-Hydoxy-Suberic Acid [extracellular]

25. Transport of 4-S-Glutathionyl-5, 6-Dihydroxyindoline (4GLU56DIHDINDt)
   4-S-Glutathionyl-5,6-Dihydroxyindoline [cytoplasm] + ATP [cytoplasm] + H2O [cytoplasm] -> 4-S-Glutathionyl-5,6-Dihydroxyindoline [extracellular] + ADP [cytoplasm] + H+ [cytoplasm] + Orthophosphate [cytoplasm]

26. Transport of 4-Hydroxybenzoate, Extracellular Space (4HBZte)
   4-Hydroxybenzoate [cytoplasm] -> 4-Hydroxybenzoate [extracellular]

27. Transport of 4-Hydroxy-Butyrate, Extracellular (4OHBUTtce)
   4-Hydroxy-Butyrate [cytoplasm] -> 4-Hydroxy-Butyrate [extracellular]

28. 4-Pyridoxal secretion (4PYRDX)
   4-Pyridoxate [cytoplasm] + ATP [cytoplasm] + H2O [cytoplasm] -> 4-Pyridoxate [extracellular] + ADP [cytoplasm] + H+ [cytoplasm] + Orthophosphate [cytoplasm]

29. Glucuronidated compound transport (5ADTSTSTERONEGLCte)
   5Alpha-Dihydrotestosterone Glucuronide [cytoplasm] + ATP [cytoplasm] + H2O [cytoplasm] -> 5Alpha-Dihydrotestosterone Glucuronide [extracellular] + ADP [cytoplasm] + H+ [cytoplasm] + Orthophosphate [cytoplasm]
   Genes: Abcc1

30. Transport of 5, 8, 11, 14, 17-Eicosapentenoic Acid, Extracellular Space (5EIPENCte)
   5,8,11,14,17-Eicosapentenoic Acid [cytoplasm] + ATP [cytoplasm] + H2O [cytoplasm] -> 5,8,11,14,17-Eicosapentenoic Acid [extracellular] + ADP [cytoplasm] + H+ [cytoplasm] + Orthophosphate [cytoplasm]

31. 5-Hydroxy-L-Tryptophan Secretion via Secretory Vesicle (ATP Driven) (5HTRPVESSEC_1_EXP_1)
   5-Hydroxy-L-Tryptophan [cytoplasm] + ATP [cytoplasm] + H2O [cytoplasm] -> 5-Hydroxy-L-Tryptophan [extracellular] + ADP [cytoplasm] + H+ [cytoplasm] + Orthophosphate [cytoplasm]
   Genes: Slc18a1

32. 5-Hydroxy-L-Tryptophan Secretion via Secretory Vesicle (ATP Driven) (5HTRPVESSEC_1_EXP_2)
   5-Hydroxy-L-Tryptophan [cytoplasm] + ATP [cytoplasm] + H2O [cytoplasm] -> 5-Hydroxy-L-Tryptophan [extracellular] + ADP [cytoplasm] + H+ [cytoplasm] + Orthophosphate [cytoplasm]
   Genes: Slc18a2

33. Transport of 5-Hydroxy-Hexanoate, Extracellular (5OHHEXAte)
   5-Hydroxyhexanoic Acid [cytoplasm] -> 5-Hydroxyhexanoic Acid [extracellular]

34. 6-Hydroxymelatonin Diffusion, Cytosol (6HOXMELATNte)
   6-Hydroxymelatonin [cytoplasm] -> 6-Hydroxymelatonin [extracellular]

35. Transport of 7-Hydroxy-Octanoate, Extracellular (7OHOCTAte)
   7-Hydroxy-Octanoate [cytoplasm] -> 7-Hydroxy-Octanoate [extracellular]

36. L arabinitol transport via passive diffusion (ABTt)
   L-Arabinitol [cytoplasm] -> L-Arabinitol [extracellular]

37. N-Acetylgalactosamine Export (ACGALtr)
   N-Acetyl-D-Galactosamine [cytoplasm] -> N-Acetyl-D-Galactosamine [extracellular]

38. Acid phosphatase  extracellular  secreted (ACP1e_EXP_1), EC 3.1.3.102, 3.1.3.2
   Flavin Mononucleotide + H2O -> Orthophosphate + Riboflavin  (extracellular)
   Genes: Acp1

39. Riboflavin transport (ATP dependent) (RIBFLVt3)
   ATP [cytoplasm] + H2O [cytoplasm] + Riboflavin [extracellular] -> ADP [cytoplasm] + H+ [cytoplasm] + Orthophosphate [cytoplasm] + Riboflavin [cytoplasm]
   Genes: Slc52a3

40. Riboflavin transport out (ATP dependent) (RIBFLVt3o)
   ATP [cytoplasm] + H2O [cytoplasm] + Riboflavin [cytoplasm] -> ADP [cytoplasm] + H+ [cytoplasm] + Orthophosphate [cytoplasm] + Riboflavin [extracellular]
   Genes: Slc52a2

41. Postulated transport reaction (r1106)
   Riboflavin [extracellular] -> Riboflavin [cytoplasm]

42. Postulated transport reaction (reversible) (r1106_REV)
   Riboflavin [cytoplasm] -> Riboflavin [extracellular]

43. Acid phosphatase  extracellular  secreted (ACP1e_EXP_2), EC 3.1.3.102, 3.1.3.2
   Flavin Mononucleotide + H2O -> Orthophosphate + Riboflavin  (extracellular)
   Genes: Akp3

44. Secretion of N-Acetyl-Tyrosine (ACTYRte)
   N-Acetyl-Tyrosine [cytoplasm] -> N-Acetyl-Tyrosine [extracellular]

45. ADPribose transport (ADPRIBt)
   Adenosine-5'-Diphosphate-Ribose [extracellular] -> Adenosine-5'-Diphosphate-Ribose [cytoplasm]
   Genes: Cd38

46. Glucuronidated compound transport (AHANDROSTANGLCte)
   3Alpha-Hydroxy-5Beta-Androstan-17-One 3-Glucosiduronic Acid [cytoplasm] + ATP [cytoplasm] + H2O [cytoplasm] -> ADP [cytoplasm] + 3Alpha-Hydroxy-5Beta-Androstan-17-One 3-Glucosiduronic Acid [extracellular] + H+ [cytoplasm] + Orthophosphate [cytoplasm]
   Genes: Abcc1

47. Transport of Alanylalanine by the apical PEPT1 amino acid transporters across the brush border cells of the enterocytes of the intestine and renal cells (ALAALAPEPT1tc)
   D-Alanyl-D-Alanine [extracellular] + H+ [extracellular] -> D-Alanyl-D-Alanine [cytoplasm] + H+ [cytoplasm]
   Genes: Slc15a1

48. Hydrolysis of Alanylalanine (ALAALACNc_EXP_1)
   D-Alanyl-D-Alanine + H2O -> 2 L-Alanine  (cytoplasm)
   Genes: Cndp1

49. Hydrolysis of Alanylalanine (reversible) (ALAALACNc_REV_EXP_1)
   2 L-Alanine -> D-Alanyl-D-Alanine + H2O  (cytoplasm)
   Genes: Cndp1

50. Hydrolysis of Alanylalanine (ALAALACNc_EXP_2)
   D-Alanyl-D-Alanine + H2O -> 2 L-Alanine  (cytoplasm)
   Genes: Cndp2

51. Hydrolysis of Alanylalanine (reversible) (ALAALACNc_REV_EXP_2)
   2 L-Alanine -> D-Alanyl-D-Alanine + H2O  (cytoplasm)
   Genes: Cndp2

52. L-alanine/glutamine reversible exchange (reversible) (ALAGLNexR_REV)
   L-Alanine [cytoplasm] + L-Glutamine [extracellular] -> L-Alanine [extracellular] + L-Glutamine [cytoplasm]
   Genes: Slc3a2 and Slc7a10

53. Exit of hydroxy-proline across the basolateral surface of enterocytes (4HPROLTASCT1)
   Trans-4-Hydroxy-L-Proline [cytoplasm] + L-Alanine [extracellular] + Sodium [extracellular] -> Trans-4-Hydroxy-L-Proline [extracellular] + L-Alanine [cytoplasm] + Sodium [cytoplasm]
   Genes: Slc1a4

54. Transport of trans-4-hydroxy-L-proline (4HPRO_LTte)
   Trans-4-Hydroxy-L-Proline [extracellular] -> Trans-4-Hydroxy-L-Proline [mitochondrion]

55. Transport of trans-4-hydroxy-L-proline (reversible) (4HPRO_LTte_REV)
   Trans-4-Hydroxy-L-Proline [mitochondrion] -> Trans-4-Hydroxy-L-Proline [extracellular]

56. Transport of L-OH-Proline by the apical IMINO amino acid transporters in kidney and intestine (4OHPROIMINOtc)
   Trans-4-Hydroxy-L-Proline [extracellular] + Chloride [extracellular] + 2 Sodium [extracellular] -> Trans-4-Hydroxy-L-Proline [cytoplasm] + Chloride [cytoplasm] + 2 Sodium [cytoplasm]
   Genes: Slc6a20a and Cltrn

57. Transport of 3-Ureidopropionate (reversible) (BALAPAT1tc2_REV)
   N-Carbamoyl-Beta-Alaninate [cytoplasm] + Chloride [cytoplasm] + 2 Sodium [cytoplasm] -> N-Carbamoyl-Beta-Alaninate [extracellular] + Chloride [extracellular] + 2 Sodium [extracellular]

58. Transport of 3-Ureidopropionate (BALABETAtc2)
   N-Carbamoyl-Beta-Alaninate [extracellular] + H+ [extracellular] -> N-Carbamoyl-Beta-Alaninate [cytoplasm] + H+ [cytoplasm]

59. Transport of 3-Ureidopropionate (reversible) (BALABETAtc2_REV)
   N-Carbamoyl-Beta-Alaninate [cytoplasm] + H+ [cytoplasm] -> N-Carbamoyl-Beta-Alaninate [extracellular] + H+ [extracellular]

60. Transport of 3-Ureidopropionate (BALAPAT1tc2)
   N-Carbamoyl-Beta-Alaninate [extracellular] + Chloride [extracellular] + 2 Sodium [extracellular] -> N-Carbamoyl-Beta-Alaninate [cytoplasm] + Chloride [cytoplasm] + 2 Sodium [cytoplasm]

61. Transport of 3-Ureidopropionate (reversible) (CALAtr_REV)
   N-Carbamoyl-Beta-Alaninate [cytoplasm] -> N-Carbamoyl-Beta-Alaninate [extracellular]

62. Transport of 3-Ureidopropionate (CALAtr)
   N-Carbamoyl-Beta-Alaninate [extracellular] -> N-Carbamoyl-Beta-Alaninate [cytoplasm]

63. Betaine Transport by Bgt (reversible) (BETBGTtc_REV)
   Chloride [cytoplasm] + Glycine Betaine [cytoplasm] + Sodium [cytoplasm] -> Chloride [extracellular] + Glycine Betaine [extracellular] + Sodium [extracellular]
   Genes: Slc6a12

64. Transport of L-Alanine into the intestinal cells by ATB0 transporter (ALAATB0tc)
   L-Alanine [extracellular] + Chloride [extracellular] + 2 Sodium [extracellular] -> L-Alanine [cytoplasm] + Chloride [cytoplasm] + 2 Sodium [cytoplasm]
   Genes: Slc6a14

65. L-alanine/glycine reversible exchange (reversible) (ALAGLYexR_REV)
   L-Alanine [cytoplasm] + Glycine [extracellular] -> L-Alanine [extracellular] + Glycine [cytoplasm]
   Genes: Slc7a10 and Slc3a2

66. L-alanine/L-asparagine Na-dependent exchange (Ala-L in) (ALAASNNaEx)
   L-Alanine [extracellular] + L-Asparagine [cytoplasm] + Sodium [extracellular] -> L-Alanine [cytoplasm] + L-Asparagine [extracellular] + Sodium [cytoplasm]
   Genes: Slc1a5

67. Transport of Alanine via Pat4 (reversible) (ALAPAT4te_REV)
   L-Alanine [cytoplasm] -> L-Alanine [extracellular]
   Genes: Slc36a4

68. Alanine Transport by B0At3 (ALAB0AT3tc)
   L-Alanine [extracellular] + Chloride [extracellular] + Sodium [extracellular] -> L-Alanine [cytoplasm] + Chloride [cytoplasm] + Sodium [cytoplasm]
   Genes: Slc6a18 and Cltrn

69. L alanine reversible transport via proton symport (reversible) (ALAt2r_REV_EXP_1)
   L-Alanine [cytoplasm] + H+ [cytoplasm] -> L-Alanine [extracellular] + H+ [extracellular]
   Genes: Slc36a2

70. L-alanine/L-cysteine Na-dependent exchange (Ala-L in) (ALACYSNaEx_EXP_1)
   L-Alanine [extracellular] + L-Cysteine [cytoplasm] + Sodium [extracellular] -> L-Alanine [cytoplasm] + L-Cysteine [extracellular] + Sodium [cytoplasm]
   Genes: Slc1a4

71. L alanine reversible transport via proton symport (reversible) (ALAt2r_REV_EXP_2)
   L-Alanine [cytoplasm] + H+ [cytoplasm] -> L-Alanine [extracellular] + H+ [extracellular]
   Genes: Slc36a1

72. L-alanine/L-cysteine Na-dependent exchange (Ala-L in) (ALACYSNaEx_EXP_2)
   L-Alanine [extracellular] + L-Cysteine [cytoplasm] + Sodium [extracellular] -> L-Alanine [cytoplasm] + L-Cysteine [extracellular] + Sodium [cytoplasm]
   Genes: Slc1a5

73. Alanine transport (Na, H coupled) (reversible) (ALAtN1_REV_EXP_1)
   L-Alanine [cytoplasm] + H+ [extracellular] + 2 Sodium [cytoplasm] -> L-Alanine [extracellular] + H+ [cytoplasm] + 2 Sodium [extracellular]
   Genes: Slc38a5

74. L-alanine/L-glutamine Na-dependent exchange (Ala-L in) (ALAGLNNaEx)
   L-Alanine [extracellular] + L-Glutamine [cytoplasm] + Sodium [extracellular] -> L-Alanine [cytoplasm] + L-Glutamine [extracellular] + Sodium [cytoplasm]
   Genes: Slc1a5

75. Alanine transport (Na, H coupled) (reversible) (ALAtN1_REV_EXP_2)
   L-Alanine [cytoplasm] + H+ [extracellular] + 2 Sodium [cytoplasm] -> L-Alanine [extracellular] + H+ [cytoplasm] + 2 Sodium [extracellular]
   Genes: Slc38a3

76. L-alanine/glutamine reversible exchange (ALAGLNexR)
   L-Alanine [extracellular] + L-Glutamine [cytoplasm] -> L-Alanine [cytoplasm] + L-Glutamine [extracellular]
   Genes: Slc3a2 and Slc7a10

77. L-alanine/L-asparagine Na-dependent exchange (Asn-L in) (ASNALANaEx)
   L-Alanine [cytoplasm] + L-Asparagine [extracellular] + Sodium [extracellular] -> L-Alanine [extracellular] + L-Asparagine [cytoplasm] + Sodium [cytoplasm]
   Genes: Slc1a5

78. L-alanine/glycine reversible exchange (ALAGLYexR)
   L-Alanine [extracellular] + Glycine [cytoplasm] -> L-Alanine [cytoplasm] + Glycine [extracellular]
   Genes: Slc7a10 and Slc3a2

79. L-alanine/L-cysteine Na-dependent exchange (Cys-L in) (CYSALANaEx_EXP_1)
   L-Alanine [cytoplasm] + L-Cysteine [extracellular] + Sodium [extracellular] -> L-Alanine [extracellular] + L-Cysteine [cytoplasm] + Sodium [cytoplasm]
   Genes: Slc1a4

80. Transport of Alanine via Pat4 (ALAPAT4te)
   L-Alanine [extracellular] -> L-Alanine [cytoplasm]
   Genes: Slc36a4

81. L-alanine/L-cysteine Na-dependent exchange (Cys-L in) (CYSALANaEx_EXP_2)
   L-Alanine [cytoplasm] + L-Cysteine [extracellular] + Sodium [extracellular] -> L-Alanine [extracellular] + L-Cysteine [cytoplasm] + Sodium [cytoplasm]
   Genes: Slc1a5

82. L-alanine/L-serine Na-dependent exchange (Ala-L in) (ALASERNaEx_EXP_1)
   L-Alanine [extracellular] + Sodium [extracellular] + L-Serine [cytoplasm] -> L-Alanine [cytoplasm] + Sodium [cytoplasm] + L-Serine [extracellular]
   Genes: Slc1a4

83. Transport of L-Cystine into the cell in exchange for L-Alanine by b0,+AT transporter at the apical surfaces of the membranes of small intestine and renal cells. (CYSTALArBATtc)
   L-Alanine [cytoplasm] + L-Cystine [extracellular] -> L-Alanine [extracellular] + L-Cystine [cytoplasm]
   Genes: Slc7a9 and Slc3a1

84. L-alanine/L-serine Na-dependent exchange (Ala-L in) (ALASERNaEx_EXP_2)
   L-Alanine [extracellular] + Sodium [extracellular] + L-Serine [cytoplasm] -> L-Alanine [cytoplasm] + Sodium [cytoplasm] + L-Serine [extracellular]
   Genes: Slc1a5

85. L-alanine/L-glutamine Na-dependent exchange (Gln-L in) (GLNALANaEx)
   L-Alanine [cytoplasm] + L-Glutamine [extracellular] + Sodium [extracellular] -> L-Alanine [extracellular] + L-Glutamine [cytoplasm] + Sodium [cytoplasm]
   Genes: Slc1a5

86. L-alanine/L-threonine Na-dependent exchange (Ala-L in) (ALATHRNaEx_EXP_1)
   L-Alanine [extracellular] + Sodium [extracellular] + L-Threonine [cytoplasm] -> L-Alanine [cytoplasm] + Sodium [cytoplasm] + L-Threonine [extracellular]
   Genes: Slc1a4

87. Transport of L-Ornithine into the cell in exchange for L-Alanine by b0,+AT transporter at the apical surfaces of the membranes of small intestine and renal cells. (ORNALArBATtc)
   L-Alanine [cytoplasm] + Ornithine [extracellular] -> L-Alanine [extracellular] + Ornithine [cytoplasm]
   Genes: Slc7a9 and Slc3a1

88. L-alanine/L-threonine Na-dependent exchange (Ala-L in) (ALATHRNaEx_EXP_2)
   L-Alanine [extracellular] + Sodium [extracellular] + L-Threonine [cytoplasm] -> L-Alanine [cytoplasm] + Sodium [cytoplasm] + L-Threonine [extracellular]
   Genes: Slc1a5

89. L-alanine/L-serine Na-dependent exchange (Ser-L in) (SERALANaEx_EXP_1)
   L-Alanine [cytoplasm] + Sodium [extracellular] + L-Serine [extracellular] -> L-Alanine [extracellular] + Sodium [cytoplasm] + L-Serine [cytoplasm]
   Genes: Slc1a4

90. L alanine reversible transport via proton symport (ALAt2r_EXP_1)
   L-Alanine [extracellular] + H+ [extracellular] -> L-Alanine [cytoplasm] + H+ [cytoplasm]
   Genes: Slc36a2

91. L-alanine/L-serine Na-dependent exchange (Ser-L in) (SERALANaEx_EXP_2)
   L-Alanine [cytoplasm] + Sodium [extracellular] + L-Serine [extracellular] -> L-Alanine [extracellular] + Sodium [cytoplasm] + L-Serine [cytoplasm]
   Genes: Slc1a5

92. L alanine reversible transport via proton symport (ALAt2r_EXP_2)
   L-Alanine [extracellular] + H+ [extracellular] -> L-Alanine [cytoplasm] + H+ [cytoplasm]
   Genes: Slc36a1

93. L-alanine/L-threonine Na-dependent exchange (Thr-L in) (THRALANaEx_EXP_1)
   L-Alanine [cytoplasm] + Sodium [extracellular] + L-Threonine [extracellular] -> L-Alanine [extracellular] + Sodium [cytoplasm] + L-Threonine [cytoplasm]
   Genes: Slc1a4

94. Alanine-Sodium symporter (ALAt4_EXP_1)
   L-Alanine [extracellular] + Sodium [extracellular] -> L-Alanine [cytoplasm] + Sodium [cytoplasm]
   Genes: Slc38a2

95. L-alanine/L-threonine Na-dependent exchange (Thr-L in) (THRALANaEx_EXP_2)
   L-Alanine [cytoplasm] + Sodium [extracellular] + L-Threonine [extracellular] -> L-Alanine [extracellular] + Sodium [cytoplasm] + L-Threonine [cytoplasm]
   Genes: Slc1a5

96. Alanine-Sodium symporter (ALAt4_EXP_2)
   L-Alanine [extracellular] + Sodium [extracellular] -> L-Alanine [cytoplasm] + Sodium [cytoplasm]
   Genes: Slc7a2

97. Amino Acid-Polyamine-Organocation (APC) TCDB:2.A.3.8.1 (reversible) (r1559_REV)
   L-Alanine [cytoplasm] + L-Serine [extracellular] -> L-Alanine [extracellular] + L-Serine [cytoplasm]
   Genes: Slc7a5

98. Alanine-Sodium symporter (ALAt4_EXP_3)
   L-Alanine [extracellular] + Sodium [extracellular] -> L-Alanine [cytoplasm] + Sodium [cytoplasm]
   Genes: Slc6a14

99. Amino Acid-Polyamine-Organocation (APC) TCDB:2.A.3.8.1 (reversible) (r1560_REV)
   L-Alanine [cytoplasm] + L-Methionine [extracellular] -> L-Alanine [extracellular] + L-Methionine [cytoplasm]
   Genes: Slc7a5

100. Alanine-Sodium symporter (ALAt4_EXP_4)
   L-Alanine [extracellular] + Sodium [extracellular] -> L-Alanine [cytoplasm] + Sodium [cytoplasm]
   Genes: Slc7a1

101. Amino Acid-Polyamine-Organocation (APC) TCDB:2.A.3.8.1 (reversible) (r1561_REV)
   L-Alanine [cytoplasm] + L-Tryptophan [extracellular] -> L-Alanine [extracellular] + L-Tryptophan [cytoplasm]
   Genes: Slc7a5

102. Alanine-Sodium symporter (ALAt4_EXP_5)
   L-Alanine [extracellular] + Sodium [extracellular] -> L-Alanine [cytoplasm] + Sodium [cytoplasm]
   Genes: Slc38a1

103. Amino Acid-Polyamine-Organocation (APC) TCDB:2.A.3.8.1 (reversible) (r1562_REV)
   L-Alanine [cytoplasm] + L-Phenylalanine [extracellular] -> L-Alanine [extracellular] + L-Phenylalanine [cytoplasm]
   Genes: Slc7a5

104. Alanine-Sodium symporter (ALAt4_EXP_6)
   L-Alanine [extracellular] + Sodium [extracellular] -> L-Alanine [cytoplasm] + Sodium [cytoplasm]
   Genes: Slc38a4

105. Amino Acid-Polyamine-Organocation (APC) TCDB:2.A.3.8.1 (reversible) (r1563_REV)
   L-Alanine [cytoplasm] + L-Tyrosine [extracellular] -> L-Alanine [extracellular] + L-Tyrosine [cytoplasm]
   Genes: Slc7a5

106. Alanine-Sodium symporter (ALAt4_EXP_7)
   L-Alanine [extracellular] + Sodium [extracellular] -> L-Alanine [cytoplasm] + Sodium [cytoplasm]
   Genes: Slc7a3

107. Amino Acid-Polyamine-Organocation (APC) TCDB:2.A.3.8.1 (reversible) (r1564_REV)
   L-Alanine [cytoplasm] + L-Cysteine [extracellular] -> L-Alanine [extracellular] + L-Cysteine [cytoplasm]
   Genes: Slc7a5

108. Alanine-Sodium symporter (ALAt4_EXP_8)
   L-Alanine [extracellular] + Sodium [extracellular] -> L-Alanine [cytoplasm] + Sodium [cytoplasm]
   Genes: Slc6a19 and Cltrn

109. Amino Acid-Polyamine-Organocation (APC) TCDB:2.A.3.8.1 (reversible) (r1565_REV)
   L-Alanine [cytoplasm] + L-Leucine [extracellular] -> L-Alanine [extracellular] + L-Leucine [cytoplasm]
   Genes: Slc7a5

110. Alanine-Sodium symporter (ALAt4_EXP_9)
   L-Alanine [extracellular] + Sodium [extracellular] -> L-Alanine [cytoplasm] + Sodium [cytoplasm]
   Genes: Slc6a19 and Ace2

111. Amino Acid-Polyamine-Organocation (APC) TCDB:2.A.3.8.1 (reversible) (r1566_REV)
   L-Alanine [cytoplasm] + L-Proline [extracellular] -> L-Alanine [extracellular] + L-Proline [cytoplasm]
   Genes: Slc7a5

112. Alanine transport (Na, H coupled) (ALAtN1_EXP_1)
   L-Alanine [extracellular] + H+ [cytoplasm] + 2 Sodium [extracellular] -> L-Alanine [cytoplasm] + H+ [extracellular] + 2 Sodium [cytoplasm]
   Genes: Slc38a5

113. Amino Acid-Polyamine-Organocation (APC) TCDB:2.A.3.8.1 (reversible) (r1567_REV)
   L-Alanine [cytoplasm] + L-Asparagine [extracellular] -> L-Alanine [extracellular] + L-Asparagine [cytoplasm]
   Genes: Slc7a5

114. Alanine transport (Na, H coupled) (ALAtN1_EXP_2)
   L-Alanine [extracellular] + H+ [cytoplasm] + 2 Sodium [extracellular] -> L-Alanine [cytoplasm] + H+ [extracellular] + 2 Sodium [cytoplasm]
   Genes: Slc38a3

115. Amino Acid-Polyamine-Organocation (APC) TCDB:2.A.3.8.1 (reversible) (r1568_REV)
   L-Alanine [cytoplasm] + L-Valine [extracellular] -> L-Alanine [extracellular] + L-Valine [cytoplasm]
   Genes: Slc7a5

116. Transport of Alanine by y+LAT1 or y+LAT2 with co-transporter of h in small intestine and kidney (ALAyLATthc_EXP_1)
   L-Alanine [extracellular] + L-Arginine [cytoplasm] + H+ [extracellular] -> L-Alanine [cytoplasm] + L-Arginine [extracellular] + H+ [cytoplasm]
   Genes: Slc3a2 and Slc7a6

117. Amino Acid-Polyamine-Organocation (APC) TCDB:2.A.3.8.1 (reversible) (r1569_REV)
   L-Alanine [cytoplasm] + L-Threonine [extracellular] -> L-Alanine [extracellular] + L-Threonine [cytoplasm]
   Genes: Slc7a5

118. Transport of Alanine by y+LAT1 or y+LAT2 with co-transporter of h in small intestine and kidney (ALAyLATthc_EXP_2)
   L-Alanine [extracellular] + L-Arginine [cytoplasm] + H+ [extracellular] -> L-Alanine [cytoplasm] + L-Arginine [extracellular] + H+ [cytoplasm]
   Genes: Slc7a7 and Slc3a2

119. Amino Acid-Polyamine-Organocation (APC) TCDB:2.A.3.8.1 (reversible) (r1570_REV)
   L-Alanine [cytoplasm] + L-Homoserine [extracellular] -> L-Alanine [extracellular] + L-Homoserine [cytoplasm]
   Genes: Slc7a5

120. HMR 9605 (HMR_9605)
   L-Alanine [extracellular] + H+ [cytoplasm] + Sodium [extracellular] -> L-Alanine [cytoplasm] + H+ [extracellular] + Sodium [cytoplasm]
   Genes: Slc38a5

121. Amino Acid-Polyamine-Organocation (APC) TCDB:2.A.3.8.1 (reversible) (r1571_REV)
   L-Alanine [cytoplasm] + L-Isoleucine [extracellular] -> L-Alanine [extracellular] + L-Isoleucine [cytoplasm]
   Genes: Slc7a5

122. Amino Acid-Polyamine-Organocation (APC) TCDB:2.A.3.8.1 (r1559)
   L-Alanine [extracellular] + L-Serine [cytoplasm] -> L-Alanine [cytoplasm] + L-Serine [extracellular]
   Genes: Slc7a5

123. Y+LAT2 Utilized transport (r1672)
   L-Alanine [cytoplasm] + Glycine [extracellular] + Sodium [extracellular] -> L-Alanine [extracellular] + Glycine [cytoplasm] + Sodium [cytoplasm]
   Genes: Slc7a6

124. Amino Acid-Polyamine-Organocation (APC) TCDB:2.A.3.8.1 (r1560)
   L-Alanine [extracellular] + L-Methionine [cytoplasm] -> L-Alanine [cytoplasm] + L-Methionine [extracellular]
   Genes: Slc7a5

125. Y+LAT2 Utilized transport (r1733)
   L-Alanine [cytoplasm] + L-Methionine [extracellular] + Sodium [extracellular] -> L-Alanine [extracellular] + L-Methionine [cytoplasm] + Sodium [cytoplasm]
   Genes: Slc7a6

126. Amino Acid-Polyamine-Organocation (APC) TCDB:2.A.3.8.1 (r1561)
   L-Alanine [extracellular] + L-Tryptophan [cytoplasm] -> L-Alanine [cytoplasm] + L-Tryptophan [extracellular]
   Genes: Slc7a5

127. Y+LAT2 Utilized transport (r1748)
   L-Alanine [cytoplasm] + Sodium [extracellular] + L-Tryptophan [extracellular] -> L-Alanine [extracellular] + Sodium [cytoplasm] + L-Tryptophan [cytoplasm]
   Genes: Slc7a6

128. Amino Acid-Polyamine-Organocation (APC) TCDB:2.A.3.8.1 (r1562)
   L-Alanine [extracellular] + L-Phenylalanine [cytoplasm] -> L-Alanine [cytoplasm] + L-Phenylalanine [extracellular]
   Genes: Slc7a5

129. Y+LAT2 Utilized transport (r1763)
   L-Alanine [cytoplasm] + Sodium [extracellular] + L-Phenylalanine [extracellular] -> L-Alanine [extracellular] + Sodium [cytoplasm] + L-Phenylalanine [cytoplasm]
   Genes: Slc7a6

130. Amino Acid-Polyamine-Organocation (APC) TCDB:2.A.3.8.1 (r1563)
   L-Alanine [extracellular] + L-Tyrosine [cytoplasm] -> L-Alanine [cytoplasm] + L-Tyrosine [extracellular]
   Genes: Slc7a5

131. Y+LAT2 Utilized transport (r1778)
   L-Alanine [cytoplasm] + Sodium [extracellular] + L-Tyrosine [extracellular] -> L-Alanine [extracellular] + Sodium [cytoplasm] + L-Tyrosine [cytoplasm]
   Genes: Slc7a6

132. Amino Acid-Polyamine-Organocation (APC) TCDB:2.A.3.8.1 (r1564)
   L-Alanine [extracellular] + L-Cysteine [cytoplasm] -> L-Alanine [cytoplasm] + L-Cysteine [extracellular]
   Genes: Slc7a5

133. Y+LAT2 Utilized transport (r1808)
   L-Alanine [cytoplasm] + L-Leucine [extracellular] + Sodium [extracellular] -> L-Alanine [extracellular] + L-Leucine [cytoplasm] + Sodium [cytoplasm]
   Genes: Slc7a6

134. Amino Acid-Polyamine-Organocation (APC) TCDB:2.A.3.8.1 (r1565)
   L-Alanine [extracellular] + L-Leucine [cytoplasm] -> L-Alanine [cytoplasm] + L-Leucine [extracellular]
   Genes: Slc7a5

135. Y+LAT2 Utilized transport (r1823)
   L-Alanine [cytoplasm] + Sodium [extracellular] + L-Proline [extracellular] -> L-Alanine [extracellular] + Sodium [cytoplasm] + L-Proline [cytoplasm]
   Genes: Slc7a6

136. Amino Acid-Polyamine-Organocation (APC) TCDB:2.A.3.8.1 (r1566)
   L-Alanine [extracellular] + L-Proline [cytoplasm] -> L-Alanine [cytoplasm] + L-Proline [extracellular]
   Genes: Slc7a5

137. Y+LAT2 Utilized transport (r1853)
   L-Alanine [cytoplasm] + Sodium [extracellular] + L-Valine [extracellular] -> L-Alanine [extracellular] + Sodium [cytoplasm] + L-Valine [cytoplasm]
   Genes: Slc7a6

138. Amino Acid-Polyamine-Organocation (APC) TCDB:2.A.3.8.1 (r1567)
   L-Alanine [extracellular] + L-Asparagine [cytoplasm] -> L-Alanine [cytoplasm] + L-Asparagine [extracellular]
   Genes: Slc7a5

139. Y+LAT2 Utilized transport (r1883)
   L-Alanine [cytoplasm] + L-Homoserine [extracellular] + Sodium [extracellular] -> L-Alanine [extracellular] + L-Homoserine [cytoplasm] + Sodium [cytoplasm]
   Genes: Slc7a6

140. Amino Acid-Polyamine-Organocation (APC) TCDB:2.A.3.8.1 (r1568)
   L-Alanine [extracellular] + L-Valine [cytoplasm] -> L-Alanine [cytoplasm] + L-Valine [extracellular]
   Genes: Slc7a5

141. Y+LAT2 Utilized transport (r1898)
   L-Alanine [cytoplasm] + L-Isoleucine [extracellular] + Sodium [extracellular] -> L-Alanine [extracellular] + L-Isoleucine [cytoplasm] + Sodium [cytoplasm]
   Genes: Slc7a6

142. Amino Acid-Polyamine-Organocation (APC) TCDB:2.A.3.8.1 (r1569)
   L-Alanine [extracellular] + L-Threonine [cytoplasm] -> L-Alanine [cytoplasm] + L-Threonine [extracellular]
   Genes: Slc7a5

143. Amino Acid-Polyamine-Organocation (APC) TCDB:2.A.3.8.15 (r1993)
   L-Alanine [cytoplasm] + L-Lysine [extracellular] -> L-Alanine [extracellular] + L-Lysine [cytoplasm]
   Genes: Slc7a9

144. Amino Acid-Polyamine-Organocation (APC) TCDB:2.A.3.8.1 (r1570)
   L-Alanine [extracellular] + L-Homoserine [cytoplasm] -> L-Alanine [cytoplasm] + L-Homoserine [extracellular]
   Genes: Slc7a5

145. Amino Acid-Polyamine-Organocation (APC) TCDB:2.A.3.8.15 (r2009)
   L-Alanine [cytoplasm] + L-Arginine [extracellular] -> L-Alanine [extracellular] + L-Arginine [cytoplasm]
   Genes: Slc7a9

146. Amino Acid-Polyamine-Organocation (APC) TCDB:2.A.3.8.1 (r1571)
   L-Alanine [extracellular] + L-Isoleucine [cytoplasm] -> L-Alanine [cytoplasm] + L-Isoleucine [extracellular]
   Genes: Slc7a5

147. Amino Acid-Polyamine-Organocation (APC) TCDB:2.A.3.8.15 (r2041)
   L-Alanine [cytoplasm] + L-Histidine [extracellular] -> L-Alanine [extracellular] + L-Histidine [cytoplasm]
   Genes: Slc7a9

148. Y+LAT2 Utilized transport (r1687)
   L-Alanine [extracellular] + Glycine [cytoplasm] + Sodium [extracellular] -> L-Alanine [cytoplasm] + Glycine [extracellular] + Sodium [cytoplasm]
   Genes: Slc7a6

149. Amino Acid-Polyamine-Organocation (APC) TCDB:2.A.3.8.15 (r2057)
   L-Alanine [cytoplasm] + L-Citrulline [extracellular] -> L-Alanine [extracellular] + L-Citrulline [cytoplasm]
   Genes: Slc7a9

150. Y+LAT2 Utilized transport (r1690)
   L-Alanine [extracellular] + L-Methionine [cytoplasm] + Sodium [extracellular] -> L-Alanine [cytoplasm] + L-Methionine [extracellular] + Sodium [cytoplasm]
   Genes: Slc7a6

151. Transport of L-Methionine into the intestinal cells by ATB0 transporter (METATB0tc)
   Chloride [extracellular] + L-Methionine [extracellular] + 2 Sodium [extracellular] -> Chloride [cytoplasm] + L-Methionine [cytoplasm] + 2 Sodium [cytoplasm]
   Genes: Slc6a14

152. 3-Methyl-Crotonyl-Glycine Transport, Extracellular (CE2026te)
   3-Methylcrotonoylglycine [cytoplasm] + Chloride [cytoplasm] + 3 Sodium [cytoplasm] -> 3-Methylcrotonoylglycine [extracellular] + Chloride [extracellular] + 3 Sodium [extracellular]
   Genes: Slc6a5

153. 3-Methyl-Crotonyl-Glycine Transport, Extracellular (reversible) (CE2026te_REV)
   3-Methylcrotonoylglycine [extracellular] + Chloride [extracellular] + 3 Sodium [extracellular] -> 3-Methylcrotonoylglycine [cytoplasm] + Chloride [cytoplasm] + 3 Sodium [cytoplasm]
   Genes: Slc6a5

154. Isovalerylglycine Transport, Extracellular (CE4968te)
   Isovalerylglycine [cytoplasm] + Chloride [cytoplasm] + 3 Sodium [cytoplasm] -> Isovalerylglycine [extracellular] + Chloride [extracellular] + 3 Sodium [extracellular]
   Genes: Slc6a5

155. Isovalerylglycine Transport, Extracellular (reversible) (CE4968te_REV)
   Isovalerylglycine [extracellular] + Chloride [extracellular] + 3 Sodium [extracellular] -> Isovalerylglycine [cytoplasm] + Chloride [cytoplasm] + 3 Sodium [cytoplasm]
   Genes: Slc6a5

156. 2-Methylbutyrylglycine Transport, Extracellular (CE4970te)
   2-Methylbutyrylglycine [cytoplasm] + Chloride [cytoplasm] + 3 Sodium [cytoplasm] -> 2-Methylbutyrylglycine [extracellular] + Chloride [extracellular] + 3 Sodium [extracellular]
   Genes: Slc6a5

157. 2-Methylbutyrylglycine Transport, Extracellular (reversible) (CE4970te_REV)
   2-Methylbutyrylglycine [extracellular] + Chloride [extracellular] + 3 Sodium [extracellular] -> 2-Methylbutyrylglycine [cytoplasm] + Chloride [cytoplasm] + 3 Sodium [cytoplasm]
   Genes: Slc6a5

158. Major Facilitator(MFS) TCDB:2.A.1.14.6 (reversible) (Clt_REV)
   Chloride [cytoplasm] -> Chloride [extracellular]
   Genes: Cftr

159. Transport of L-Arginine into the intestinal cells by ATB0 transporter (ARGATB0tc)
   L-Arginine [extracellular] + Chloride [extracellular] + 2 Sodium [extracellular] -> L-Arginine [cytoplasm] + Chloride [cytoplasm] + 2 Sodium [cytoplasm]
   Genes: Slc6a14

160. Arginine/ornithine antiporter (reversible) (ARGORNt7_REV)
   L-Arginine [cytoplasm] + Ornithine [extracellular] -> L-Arginine [extracellular] + Ornithine [cytoplasm]
   Genes: Slc7a6

161. Arginine Transport by B0At3 (ARGB0AT3tc)
   L-Arginine [extracellular] + Chloride [extracellular] + Sodium [extracellular] -> L-Arginine [cytoplasm] + Chloride [cytoplasm] + Sodium [cytoplasm]
   Genes: Slc6a18 and Cltrn

162. ARGtiDF (reversible) (ARGt5r_REV_EXP_1)
   L-Arginine [cytoplasm] -> L-Arginine [extracellular]
   Genes: Slc7a1

163. Arginine/Lysine exchanger (Arg in) (ARGLYSex)
   L-Arginine [extracellular] + L-Lysine [cytoplasm] -> L-Arginine [cytoplasm] + L-Lysine [extracellular]
   Genes: Slc7a6 and Slc3a2

164. ARGtiDF (reversible) (ARGt5r_REV_EXP_2)
   L-Arginine [cytoplasm] -> L-Arginine [extracellular]
   Genes: Slc7a2

165. Transport by Y+Lat-2 into Extracellular Space (ARGN1ASPMDte)
   N(1)-Acetylspermidine [cytoplasm] + L-Arginine [extracellular] -> N(1)-Acetylspermidine [extracellular] + L-Arginine [cytoplasm]
   Genes: Slc7a6 and Slc3a2

166. ARGtiDF (reversible) (ARGt5r_REV_EXP_3)
   L-Arginine [cytoplasm] -> L-Arginine [extracellular]
   Genes: Slc7a3

167. Arginine/ornithine antiporter (ARGORNt7)
   L-Arginine [extracellular] + Ornithine [cytoplasm] -> L-Arginine [cytoplasm] + Ornithine [extracellular]
   Genes: Slc7a6

168. Transport of Glutamine by y+LAT1 or y+LAT2 with co-transporter of h in small intestine and kidney (GLNyLATthc_EXP_1)
   L-Arginine [cytoplasm] + L-Glutamine [extracellular] + H+ [extracellular] -> L-Arginine [extracellular] + L-Glutamine [cytoplasm] + H+ [cytoplasm]
   Genes: Slc3a2 and Slc7a6

169. L-arginine transport in via sodium symport (ARGt4)
   L-Arginine [extracellular] + Sodium [extracellular] -> L-Arginine [cytoplasm] + Sodium [cytoplasm]
   Genes: Slc6a14

170. Transport of Glutamine by y+LAT1 or y+LAT2 with co-transporter of h in small intestine and kidney (GLNyLATthc_EXP_2)
   L-Arginine [cytoplasm] + L-Glutamine [extracellular] + H+ [extracellular] -> L-Arginine [extracellular] + L-Glutamine [cytoplasm] + H+ [cytoplasm]
   Genes: Slc7a7 and Slc3a2

171. ARGtiDF (ARGt5r_EXP_1)
   L-Arginine [extracellular] -> L-Arginine [cytoplasm]
   Genes: Slc7a1

172. Transport of L-Histidine by y+LAT1 or y+LAT2 transporters in small intestine and kidney (HISyLATtc_EXP_1)
   L-Arginine [cytoplasm] + L-Histidine [extracellular] + Sodium [extracellular] -> L-Arginine [extracellular] + L-Histidine [cytoplasm] + Sodium [cytoplasm]
   Genes: Slc3a2 and Slc7a6

173. ARGtiDF (ARGt5r_EXP_2)
   L-Arginine [extracellular] -> L-Arginine [cytoplasm]
   Genes: Slc7a2

174. Transport of L-Histidine by y+LAT1 or y+LAT2 transporters in small intestine and kidney (HISyLATtc_EXP_2)
   L-Arginine [cytoplasm] + L-Histidine [extracellular] + Sodium [extracellular] -> L-Arginine [extracellular] + L-Histidine [cytoplasm] + Sodium [cytoplasm]
   Genes: Slc7a7 and Slc3a2

175. ARGtiDF (ARGt5r_EXP_3)
   L-Arginine [extracellular] -> L-Arginine [cytoplasm]
   Genes: Slc7a3

176. Transport of Histidine by y+LAT1 or y+LAT2 with co-transporter of h in small intestine and kidney (HISyLATthc_EXP_1)
   L-Arginine [cytoplasm] + H+ [extracellular] + L-Histidine [extracellular] -> L-Arginine [extracellular] + H+ [cytoplasm] + L-Histidine [cytoplasm]
   Genes: Slc3a2 and Slc7a6

177. Putrescine Export via Putrescine/Arginine Exchanger (PTRCARGte)
   L-Arginine [extracellular] + Putrescine [cytoplasm] -> L-Arginine [cytoplasm] + Putrescine [extracellular]
   Genes: Slc3a2 and Slc7a7

178. Transport of Histidine by y+LAT1 or y+LAT2 with co-transporter of h in small intestine and kidney (HISyLATthc_EXP_2)
   L-Arginine [cytoplasm] + H+ [extracellular] + L-Histidine [extracellular] -> L-Arginine [extracellular] + H+ [cytoplasm] + L-Histidine [cytoplasm]
   Genes: Slc7a7 and Slc3a2

179. Y+LAT2 Utilized transport (r1668)
   L-Arginine [extracellular] + L-Histidine [cytoplasm] -> L-Arginine [cytoplasm] + L-Histidine [extracellular]
   Genes: Slc7a6

180. Transport of Leucine by y+LAT1 or y+LAT2 with co-transporter of h in small intestine and kidney (LEUyLAThtc_EXP_1)
   L-Arginine [cytoplasm] + H+ [extracellular] + L-Leucine [extracellular] -> L-Arginine [extracellular] + H+ [cytoplasm] + L-Leucine [cytoplasm]
   Genes: Slc3a2 and Slc7a6

181. Y+LAT2 Utilized transport (r1669)
   L-Arginine [extracellular] + L-Citrulline [cytoplasm] -> L-Arginine [cytoplasm] + L-Citrulline [extracellular]
   Genes: Slc7a6

182. Transport of Leucine by y+LAT1 or y+LAT2 with co-transporter of h in small intestine and kidney (LEUyLAThtc_EXP_2)
   L-Arginine [cytoplasm] + H+ [extracellular] + L-Leucine [extracellular] -> L-Arginine [extracellular] + H+ [cytoplasm] + L-Leucine [cytoplasm]
   Genes: Slc7a7 and Slc3a2

183. Amino Acid-Polyamine-Organocation (APC) TCDB:2.A.3.8.15 (r2008)
   L-Arginine [extracellular] + Glycine [cytoplasm] -> L-Arginine [cytoplasm] + Glycine [extracellular]
   Genes: Slc7a9

184. Transport of Methionine by y+LAT1 or y+LAT2 with co-transporter of h in small intestine and kidney (METyLATthc_EXP_1)
   L-Arginine [cytoplasm] + H+ [extracellular] + L-Methionine [extracellular] -> L-Arginine [extracellular] + H+ [cytoplasm] + L-Methionine [cytoplasm]
   Genes: Slc3a2 and Slc7a6

185. Amino Acid-Polyamine-Organocation (APC) TCDB:2.A.3.8.15 (r2010)
   L-Arginine [extracellular] + L-Glutamine [cytoplasm] -> L-Arginine [cytoplasm] + L-Glutamine [extracellular]
   Genes: Slc7a9